Path2Models BMID000000140793: beta-Alanine metabolism
Organism: Methylibium petroleiphilum (strain PM1)
13 reactions and 18 genes.
The model assigns no subsystems; reactions are grouped by the KEGG pathway of their KEGG reaction, so a group may be only a fragment of its pathway. Arrows are two-way because the pipeline did not curate directions.

reaction | equation | compartment | EC | gene rule | PMID
MNXR4895_i: S-adenosylmethioninamine:spermidine 3-aminopropyltransferase | H(+) + 5'-S-methyl-5'-thioadenosine + spermine(4+) <-> spermidine(3+) + S-adenosylmethioninaminium | intracellular | 2.5.1.16, 2.5.1.22 | Mpe_A0249 or MetaCyc_GHBE_249_MONOMER | -
MNXR55842_i: Propanoyl-CoA:(acceptor) 2,3-oxidoreductase | H(+) + propionyl-CoA(4-) + FAD <-> H(+) + FADH2 + acryloyl-CoA(4-) | intracellular | 1.3.8.7, 1.3.99.3 | Mpe_A1953 | -
MNXR4458_i: 3-Hydroxypropionyl-CoA hydro-lyase | H2O + acryloyl-CoA(4-) <-> 3-hydroxypropanoyl-CoA(4-) | intracellular | 4.2.1.116, 4.2.1.17 | Mpe_A0597 or MetaCyc_GHBE_605_MONOMER | -
MNXR160_i: R03158 | H(+) + CoA + 3-hydroxypropanoate <-> 3-hydroxypropanoyl-CoA(4-) + H2O | intracellular | 3.1.2.4 | - | -
MNXR4088_i: (R)-Pantoate:beta-alanine ligase (AMP-forming) | H(+) + diphosphate(3-) + AMP + (R)-pantothenate <-> beta-alanine zwitterion + ATP + (R)-pantoate | intracellular | 6.3.2.1 | Mpe_A1155 or MetaCyc_GHBE_1166_MONOMER | -
MNXR738_i: L-Alanine:3-oxopropanoate aminotransferase | 3-oxopropanoate + L-alanine zwitterion <-> beta-alanine zwitterion + pyruvate | intracellular | 2.6.1.18 | Mpe_A1898 or Mpe_A1910 or MetaCyc_GHBE_1921_MONOMER | -
MNXR32735_i: beta-alanine:2-oxoglutarate aminotransferase | 3-oxopropanoate + L-glutamate <-> beta-alanine zwitterion + 2-oxoglutarate | intracellular | 2.6.1.19, 2.6.1.55 | Mpe_A1910 or Mpe_A1898 or MetaCyc_GHBE_1933_MONOMER | -
MNXR855_i: L-aspartate 1-carboxy-lyase (beta-alanine-forming) | H(+) + L-aspartate(1-) <-> CO(2) + beta-alanine zwitterion | intracellular | 4.1.1.11, 4.1.1.15 | Mpe_A3569 or MetaCyc_GHBE_3614_MONOMER | -
MNXR938_i: 3-aminopropanal:NAD+ oxidoreductase | H2O + 3-ammoniopropanal + NAD(+) <-> 2 H(+) + NADH(2-) + beta-alanine zwitterion | intracellular | 1.2.1.-, 1.2.1.19, 1.2.1.3, 1.2.1.5, 1.2.1.8 | Mpe_A0599 or Mpe_A2577 | -
MNXR337_i: 4-aminobutanal:NAD+ 1-oxidoreductase | H2O + 4-ammoniobutanal + NAD(+) <-> 2 H(+) + NADH(2-) + 4-aminobutanoate | intracellular | 1.2.1.-, 1.2.1.19, 1.2.1.3 | Mpe_A0599 or Mpe_A2577 | -
MNXR3607_i: 3-Oxopropanoate:NAD+ oxidoreductase (decarboxylating, CoA-acetylating) | CoA + 3-oxopropanoate + NAD(+) <-> NADH(2-) + CO(2) + acetyl-CoA(4-) | intracellular | 1.2.1.-, 1.2.1.18, 1.2.1.27 | Mpe_A3524 or MetaCyc_GHBE_3568_MONOMER | -
MNXR5704_i: 3-Oxopropanoate:NADP+ oxidoreductase (decarboxylating, CoA-acetylating) | CO(2) + acetyl-CoA(4-) + NADPH <-> CoA + 3-oxopropanoate + NADP(+) | intracellular | 1.2.1.-, 1.2.1.18 | Mpe_A3524 | -
MNXR161_i: 3-hydroxypropanoate:NAD+ oxidoreductase | H(+) + NADH(2-) + 3-oxopropanoate <-> NAD(+) + 3-hydroxypropanoate | intracellular | 1.1.1.59 | MetaCyc_GHBE_3848_MONOMER | -